phospholipases in an organism or community that the file does not name
Subsystem of bin_023 (David-Lee86/min-com-choc), a genome-scale metabolic model of an organism or community that the file does not name. It holds 5 reactions and 1 gene.

1. Lecithinase A (PHOSPHOLIPASE-A2-RXN)
   a phosphatidylcholine + H2O -> a 2-lysophosphatidylcholine + a fatty acid + H+  (cytosol)
   Genes: bin_023_contig90_52149_53015_+

2. phosphatidylcholine 1-acylhydrolase (PHOSPHOLIPASE-A1-RXN)
   a phosphatidylcholine + H2O -> a 1-lysophosphatidylcholine + a fatty acid + H+  (cytosol)
   Genes: bin_023_contig90_52149_53015_+

3. Phospholipase D (PHOSCHOL-RXN)
   a phosphatidylcholine + H2O -> a phosphatidate + choline + H+  (cytosol)

4. Phosphatidylcholine cholinephosphohydrolase (PHOSPHOLIPASE-C-RXN)
   a phosphatidylcholine + H2O -> a 1,2-diacyl-sn-glycerol + phosphocholine + H+  (cytosol)

5. 1-phosphatidyl-1D-myo-inositol-4,5-bisphosphate inositoltrisphosphohydrolase (3.1.4.11-RXN)
   a 1-phosphatidyl-1D-myo-inositol 4,5-bisphosphate + H2O -> a 1,2-diacyl-sn-glycerol + D-myo-inositol (1,4,5)-trisphosphate + H+  (cytosol)